filtered-Reactions.tbl (DriesClose/Validation-PaRMMoSaHN): L-serine biosynthesis II
Organism: an organism or community that the file does not name
3 reactions and 4 genes.

1. L-Serine:pyruvate aminotransferase (rxn00422_c0), EC 2.6.1.51
   Pyruvate + L-Serine <-> L-Alanine + Hydroxypyruvate  (cytosol)
   Genes: HFBJIN_04210
   KEGG R00585; MetaNetX MNXR104504

2. D-Glycerate:NAD+ 2-oxidoreductase (rxn01011_c0), EC 1.1.1.29
   NAD + Glycerate <-> H+ + NADH + Hydroxypyruvate  (cytosol)
   Genes: HFBJIN_05045 or HFBJIN_10075 or HFBJIN_25225
   KEGG R01388; MetaNetX MNXR100325

3. D-Glycerate:NADP+ 2-oxidoreductase (rxn01013_c0), EC 1.1.1.81
   NADP + Glycerate <-> H+ + NADPH + Hydroxypyruvate  (cytosol)
   Genes: HFBJIN_05045 or HFBJIN_10075
   KEGG R01392; MetaNetX MNXR100336